One subsystem of output_orthofinder_from_CFT073 (PaulineGHG/aucomana), a genome-scale metabolic model of an organism or community that the file does not name: 6 reactions and 13 genes.

1. Aconitate hydratase 2
   citrate <-> cis-aconitate + H2O  (cytosol)
   Genes: (SF1280) or (SF0115)

2. cis-aconitate hydratase
   cis-aconitate + H2O <-> D-threo-isocitrate  (cytosol)
   Genes: (SF1280) or (SF0115)

3. Fumarate hydratase class II
   (S)-malate <-> H2O + fumarate  (cytosol)
   Genes: (SF1635) or (SF4101) or (SF1634)

4. Fumarate reductase 13 kDa hydrophobic protein
   a menaquinol + fumarate <-> a menaquinone + succinate  (cytosol)
   Genes: (SF4309) or (SF4311) or (SF4312) or (SF4310)

5. Succinyl-CoA synthetase
   succinate + CoA + ATP <-> succinyl-CoA + ADP + phosphate  (cytosol)
   Genes: (SF0569) or (SF0568) or (SF0568)

6. NAD-dependent malic enzyme
   (S)-malate + NAD+ <-> oxaloacetate + NADH + H+  (cytosol)
   Genes: (SF3276) or (SF1746)

Subsystem: reductive TCA cycle II